One subsystem of AGORA2 Streptococcus pneumoniae GA13494, a genome-scale metabolic model of Streptococcus pneumoniae GA13494, version 2.01: 164 reactions and 107 genes.

reaction | equation | compartment | EC | gene rule | PMID
Demand for ATP, Cytosolic | ATP + H2O → ADP + H+ + phosphate | cytosol | - | - | -
DNA replication | → DNA replication | cytosol | - | SPAR31_RS08680 and SPAR31_RS08100 and SPAR31_RS09400 and SPAR31_RS10020 and SPAR31_RS11955 and SPAR31_RS10225 and unknown gene and SPAR31_RS12755 and SPAR31_RS10150 and SPAR31_RS09480 and SPAR31_RS09610 and SPAR31_RS08355 and SPAR31_RS13905 and SPAR31_RS09590 and SPAR31_RS14440 and unknown gene and SPAR31_RS07870 and SPAR31_RS08275 and SPAR31_RS13670 and unknown gene and SPAR31_RS08265 and (SPAR31_RS08490 or SPAR31_RS08485) and SPAR31_RS14445 | -
Protein biosynthesis | → Protein biosynthesis | cytosol | - | SPAR31_RS13025 and SPAR31_RS07075 and SPAR31_RS05295 and SPAR31_RS11015 and SPAR31_RS07910 and SPAR31_RS05555 and SPAR31_RS11960 and SPAR31_RS06485 and SPAR31_RS13900 and SPAR31_RS06490 and SPAR31_RS05320 and SPAR31_RS05560 and SPAR31_RS05365 and SPAR31_RS05255 and SPAR31_RS05245 and SPAR31_RS05280 and SPAR31_RS05360 and SPAR31_RS07300 and SPAR31_RS11635 and SPAR31_RS05310 and SPAR31_RS11965 and SPAR31_RS07125 and SPAR31_RS08810 and SPAR31_RS07015 and SPAR31_RS11305 and (SPAR31_RS08860 or SPAR31_RS04405 or SPAR31_RS13135) and SPAR31_RS12945 and SPAR31_RS08805 and SPAR31_RS10875 and SPAR31_RS07635 and SPAR31_RS05345 and SPAR31_RS13520 and SPAR31_RS07065 and SPAR31_RS10915 and SPAR31_RS04765 and SPAR31_RS11155 and SPAR31_RS05480 and SPAR31_RS08000 and SPAR31_RS08190 and SPAR31_RS13590 and SPAR31_RS05335 and SPAR31_RS10400 and SPAR31_RS05270 and SPAR31_RS10370 and SPAR31_RS05685 and SPAR31_RS05265 and SPAR31_RS13130 and SPAR31_RS12495 and SPAR31_RS12330 and SPAR31_RS05325 and SPAR31_RS06385 and SPAR31_RS09565 and SPAR31_RS05285 and SPAR31_RS05330 and SPAR31_RS12350 and SPAR31_RS05315 and SPAR31_RS05300 and unknown gene and SPAR31_RS05260 and SPAR31_RS11950 and SPAR31_RS15140 and SPAR31_RS06480 and SPAR31_RS05680 and SPAR31_RS05370 and SPAR31_RS11020 and unknown gene and SPAR31_RS05305 and SPAR31_RS13065 and SPAR31_RS13470 and SPAR31_RS05290 and unknown gene and SPAR31_RS11630 and unknown gene and SPAR31_RS05340 and SPAR31_RS05275 and SPAR31_RS05380 and SPAR31_RS05250 | -
RNA transcription | → RNA transcription | cytosol | - | unknown gene and SPAR31_RS10155 and SPAR31_RS07930 and SPAR31_RS12045 and SPAR31_RS10055 and SPAR31_RS06935 and unknown gene and SPAR31_RS05375 and SPAR31_RS09405 and SPAR31_RS15405 and SPAR31_RS14985 and SPAR31_RS10050 and SPAR31_RS14980 | -
Boundary reactions, cytosol, leaves the system: 5-deoxyribose; 5-Methylthio-D-ribose; Hydroquinone; Sodium; L-homocysteine; Ubiquinol-8; teichuronic acid (GlcA + GalNac, 45 repeating unit).
Boundary reactions, cytosol, both ways: 4,5-dihydroxy-2,3-pentanedione; Produced biomass; Peptidoglycan polymer (n-1 subunits).
Boundary reactions, extracellular space, both ways: 1,2-Diacyl-sn-glycerol (dioctadecanoyl, n-C18:0); meso-2,6-Diaminoheptanedioate; 4-Aminobenzoate; 4-Amino-5-hydroxymethyl-2-methylpyrimidine; 7-Aminoclonazepam; Tyr-194 of apo-glycogenin protein (primer for glycogen synthesis); Acetate; Acetaldehyde; N-acetyl-D-glucosamine; N-acetylneuraminate; Adenine; Adenosylcobalamin; L-alanine; L-alanyl-L-aspartate; L-alanyl-L-glutamine; L-alanyl-L-glutamate; L-alanylglycine; L-alanyl-L-histidine; L-alanyl-L-leucine; L-alanyl-L-threonine; 7-Amino Nitrozepam; L-arabinose; Arbutin; L-arginine; L-asparagine; L-aspartate; Biotin; calcium(2+); Cadmium; cellobiose; L-cysteinylglycine; Chloramphenicol; Chloride; Carbon dioxide; Co2+; Cu2+; L-cysteine; Clonazepam; Gemcitabine; 2,2-Difluorodeoxyuridine; Ethanol; formaldehyde; Fe2+; Fe3+; Folate; Formate; D-Fructose; Fumarate; D-Galactose; galactitol; D-Glucosamine; glycolaldehyde; D-glucose; D-glucuronate; L-glutamine; L-glutamate; Glycine; Glycyl-L-asparagine; Glycyl-L-aspartate; glycine betaine; Glycerol; Gly-Cys; Glycyl-L-glutamine; Glycyl-L-glutamate; glycogen, structure 2 (glycogenin-1,6-{7[1,4-Glc], 4[1,4-Glc]}); glycogen, structure 4 (glycogenin-1,6-{2[1,4-Glc], [1,4-Glc]}); glycogen, structure 5 (glycogenin-2[1,4-Glc]); Glycylleucine; Glycyl-L-methionine; Glycylphenylalanine; Glycylproline; Glycyl-L-tyrosine; proton; Water; Hydrogen sulfide; hyaluronan; hyaluronan degradation product 1; hyaluronan biosynthesis, precursor 1; Hg2+; L-histidine; Hypoxanthine; L-isoleucine; Chicory inulin; potassium; Kestose (2 fru, 1 glc inulin-type fructo-oligosaccharide); Kestopentaose (4 fru, 1 glc inulin-type fructo-oligosaccharide); Kestotetraose (3 fru, 1 glc inulin-type fructo-oligosaccharide); L-lactate; Lactulose; Lactose; L-leucine; L-lysine; Maltose; Maltohexaose; maltotriose; D-Mannose; mannotriose (beta-1,4); D-Methionine; L-methionine; L-methionyl-L-alanine; L-methionine-R-sulfoxide; L-Methionine Sulfoxide; magnesium; Mn2+; D-Mannitol; Menaquinone 7; Menaquinone 8; Sodium; Nicotinate; Nicotinamide; Nitrosochloramphenicol; Ammonium; NMN; Nitrate; Nitrazepam, Benzalin, Neozepam; O2; Ornithine; Lead; L-phenylalanine; Protoheme; hydrogenphosphate; (R)-Pantothenate; L-proline; Putrescine; Pyridoxine; Ubiquinone-8; Raffinose; Riboflavin; Salicin; D-glucitol; Siroheme; sulfate; Spermidine; Stachyose; Succinate; Sucrose; Thiamin; L-threonine; Thymidine; trimethylamine; Trimethylamine N-oxide; Trehalose; L-tryptophan; L-tyrosine; uracil; Urea; L-valine; Xanthine; aldehydo-D-xylose; Zinc.

Genes: SPAR31_RS08680, SPAR31_RS08100, SPAR31_RS09400, SPAR31_RS10020, SPAR31_RS11955, SPAR31_RS10225, SPAR31_RS12755, SPAR31_RS10150, SPAR31_RS09480, SPAR31_RS09610, SPAR31_RS08355, SPAR31_RS13905, SPAR31_RS09590, SPAR31_RS14440, SPAR31_RS07870, SPAR31_RS08275, SPAR31_RS13670, SPAR31_RS08265, SPAR31_RS08490, SPAR31_RS08485, SPAR31_RS14445, SPAR31_RS13025, SPAR31_RS07075, SPAR31_RS05295, SPAR31_RS11015, SPAR31_RS07910, SPAR31_RS05555, SPAR31_RS11960, SPAR31_RS06485, SPAR31_RS13900, SPAR31_RS06490, SPAR31_RS05320, SPAR31_RS05560, SPAR31_RS05365, SPAR31_RS05255, SPAR31_RS05245, SPAR31_RS05280, SPAR31_RS05360, SPAR31_RS07300, SPAR31_RS11635, SPAR31_RS05310, SPAR31_RS11965, SPAR31_RS07125, SPAR31_RS08810, SPAR31_RS07015, SPAR31_RS11305, SPAR31_RS08860, SPAR31_RS04405, SPAR31_RS13135, SPAR31_RS12945, SPAR31_RS08805, SPAR31_RS10875, SPAR31_RS07635, SPAR31_RS05345, SPAR31_RS13520, SPAR31_RS07065, SPAR31_RS10915, SPAR31_RS04765, SPAR31_RS11155, SPAR31_RS05480, SPAR31_RS08000, SPAR31_RS08190, SPAR31_RS13590, SPAR31_RS05335, SPAR31_RS10400, SPAR31_RS05270, SPAR31_RS10370, SPAR31_RS05685, SPAR31_RS05265, SPAR31_RS13130, SPAR31_RS12495, SPAR31_RS12330, SPAR31_RS05325, SPAR31_RS06385, SPAR31_RS09565, SPAR31_RS05285, SPAR31_RS05330, SPAR31_RS12350, SPAR31_RS05315, SPAR31_RS05300, SPAR31_RS05260, SPAR31_RS11950, SPAR31_RS15140, SPAR31_RS06480, SPAR31_RS05680, SPAR31_RS05370, SPAR31_RS11020, SPAR31_RS05305, SPAR31_RS13065, SPAR31_RS13470, SPAR31_RS05290, SPAR31_RS11630, SPAR31_RS05340, SPAR31_RS05275, SPAR31_RS05380, SPAR31_RS05250, SPAR31_RS10155, SPAR31_RS07930, SPAR31_RS12045, SPAR31_RS10055, SPAR31_RS06935, SPAR31_RS05375, SPAR31_RS09405, SPAR31_RS15405, SPAR31_RS14985, SPAR31_RS10050, SPAR31_RS14980

Subsystem: Exchange/demand reaction